Cardiolipin Biosynthesis CL(18:1(11Z)/20:4(5Z,8Z,11Z,14Z)/18:1(9Z)/22:6(4Z,7Z,10Z,13Z,16Z,19Z)) (SMP0070624, PW071640)

Organism: Mus musculus
Category: Metabolic

Description
Cardiolipin (CL) is an important component of the inner mitochondrial membrane where it constitutes about 20% of the total lipid composition. It is essential for the optimal function of numerous enzymes that are involved in mitochondrial energy metabolism (Wikipedia). Cardiolipin biosynthesis occurs mainly in the mitochondria, but there also exists an alternative synthesis route for CDP-diacylglycerol that takes place in the endoplasmic reticulum. This second route may supplement this pathway. All membrane-localized enzymes are coloured dark green in the image. First, dihydroxyacetone phosphate (or glycerone phosphate) from glycolysis is used by the cytosolic enzyme glycerol-3-phosphate dehydrogenase [NAD(+)] to synthesize sn-glycerol 3-phosphate. Second, the mitochondrial outer membrane enzyme glycerol-3-phosphate acyltransferase esterifies an acyl-group to the sn-1 position of sn-glycerol 3-phosphate to form 1-acyl-sn-glycerol 3-phosphate (lysophosphatidic acid or LPA). Third, the enzyme 1-acyl-sn-glycerol-3-phosphate acyltransferase converts LPA into phosphatidic acid (PA or 1,2-diacyl-sn-glycerol 3-phosphate) by esterifying an acyl-group to the sn-2 position of the glycerol backbone. PA is then transferred to the inner mitochondrial membrane to continue cardiolipin synthesis. Fourth, magnesium-dependent phosphatidate cytidylyltransferase catalyzes the conversion of PA into CDP-diacylglycerol. Fifth, CDP-diacylglycerol--glycerol-3-phosphate 3-phosphatidyltransferase synthesizes phosphatidylglycerophosphate (PGP). Sixth, phosphatidylglycerophosphatase and protein-tyrosine phosphatase dephosphorylates PGP to form phosphatidylglycerol (PG). Last, cardiolipin synthase catalyzes the synthesis of cardiolipin by transferring a phosphatidyl group from a second CDP-diacylglycerol to PG. It requires a divalent metal cation cofactor.

Proteins
Glycerol-3-phosphate acyltransferase 1, mitochondrial (Gpam, Q61586); Phosphatidylglycerophosphatase and protein-tyrosine phosphatase 1 (Ptpmt1, Q66GT5); CDP-diacylglycerol--glycerol-3-phosphate 3-phosphatidyltransferase, mitochondrial (Pgs1, Q8BHF7); Phosphatidate cytidylyltransferase 2 (Cds2, Q99L43); 1-acyl-sn-glycerol-3-phosphate acyltransferase epsilon (Agpat5, Q9D1E8); Cardiolipin synthase (CMP-forming) (Crls1, Q80ZM8); Glycerol-3-phosphate dehydrogenase [NAD(+)], cytoplasmic (Gpd1, P13707)

Metabolites
Arachidonyl-CoA; CDP-DG(18:1(11Z)/20:4(5Z,8Z,11Z,14Z)); CDP-DG(18:1(9Z)/22:6(4Z,7Z,10Z,13Z,16Z,19Z)); CL(18:1(11Z)/20:4(5Z,8Z,11Z,14Z)/18:1(9Z)/22:6(4Z,7Z,10Z,13Z,16Z,19Z)); Coenzyme A; Cytidine monophosphate; Cytidine triphosphate; Dihydroxyacetone phosphate; Glycerol 3-phosphate; Hydrogen Ion; LPA(18:1(11Z)/0:0); NAD; NADH; PA(18:1(11Z)/20:4(5Z,8Z,11Z,14Z)); PG(18:1(11Z)/20:4(5Z,8Z,11Z,14Z)); PGP(18:1(11Z)/20:4(5Z,8Z,11Z,14Z)); Phosphate; Pyrophosphate; Water; cis-Vaccenoyl-CoA

Steps
1. NADH + Dihydroxyacetone phosphate + Hydrogen Ion => NAD + Glycerol 3-phosphate; enzyme: Glycerol-3-phosphate dehydrogenase [NAD(+)], cytoplasmic (Gpd1)
2. Glycerol 3-phosphate + cis-Vaccenoyl-CoA => Coenzyme A + LPA(18:1(11Z)/0:0); enzyme: Glycerol-3-phosphate acyltransferase 1, mitochondrial (Gpam)
3. Arachidonyl-CoA + LPA(18:1(11Z)/0:0) => Coenzyme A + PA(18:1(11Z)/20:4(5Z,8Z,11Z,14Z)); enzyme: 1-acyl-sn-glycerol-3-phosphate acyltransferase epsilon (Agpat5)
4. Transport: PA(18:1(11Z)/20:4(5Z,8Z,11Z,14Z)) [Mitochondrial Outer Membrane] => PA(18:1(11Z)/20:4(5Z,8Z,11Z,14Z)) [Mitochondrial Inner Membrane]
5. Cytidine triphosphate + PA(18:1(11Z)/20:4(5Z,8Z,11Z,14Z)) => CDP-DG(18:1(11Z)/20:4(5Z,8Z,11Z,14Z)) + Pyrophosphate; enzyme: Phosphatidate cytidylyltransferase 2 (Cds2); EC 2.7.7.41
6. CDP-DG(18:1(11Z)/20:4(5Z,8Z,11Z,14Z)) + Glycerol 3-phosphate => Cytidine monophosphate + PGP(18:1(11Z)/20:4(5Z,8Z,11Z,14Z)); enzyme: CDP-diacylglycerol--glycerol-3-phosphate 3-phosphatidyltransferase, mitochondrial (Pgs1); EC 2.7.8.5
7. Water + PGP(18:1(11Z)/20:4(5Z,8Z,11Z,14Z)) => PG(18:1(11Z)/20:4(5Z,8Z,11Z,14Z)) + Phosphate; enzyme: Phosphatidylglycerophosphatase and protein-tyrosine phosphatase 1 (Ptpmt1)
8. PG(18:1(11Z)/20:4(5Z,8Z,11Z,14Z)) + CDP-DG(18:1(9Z)/22:6(4Z,7Z,10Z,13Z,16Z,19Z)) => Cytidine monophosphate + CL(18:1(11Z)/20:4(5Z,8Z,11Z,14Z)/18:1(9Z)/22:6(4Z,7Z,10Z,13Z,16Z,19Z)); enzyme: Cardiolipin synthase (CMP-forming) (Crls1)

Linked pathways
Glycolysis via Dihydroxyacetone phosphate